NAD metabolism in Acinetobacter baumannii AB 1582 8
Subsystem of AGORA2 Acinetobacter baumannii AB 1582 8, a genome-scale metabolic model of Acinetobacter baumannii AB 1582 8, version 2.01. It holds 19 reactions and 19 genes.

reaction | equation | compartment | EC | gene rule | PMID
L-aspartate oxidase | L-aspartate + H2O + O2 -> Hydrogen peroxide + Ammonium + Oxaloacetate | cytosol | 1.4.3.16 | B741_RS0102570 | -
L-aspartate oxidase | L-aspartate + Fumarate -> H+ + Iminoaspartate + Succinate | cytosol | 1.4.3.16 | - | -
quinolinate synthase | Dihydroxyacetone phosphate + Iminoaspartate -> 2 H2O + phosphate + quinolinate(2-) | cytosol | 4.1.99.- | 1221245.3.1856.peg | -
Nicotinate-Nucleotide Diphosphorylase (Carboxylating) | 2 H+ + 5-Phospho-alpha-D-ribose 1-diphosphate + quinolinate(2-) -> CO2 + Nicotinate D-ribonucleotide + Diphosphate | cytosol | 2.4.2.19 | 1221245.3.1983.peg | -
Nicotinate-Nucleotide Adenylyltransferase | ATP + H+ + Nicotinate D-ribonucleotide -> Deamino-NAD+ + Diphosphate | cytosol | 2.7.7.1, 2.7.7.18 | 1221245.3.497_6.peg | -
NAD synthase (nh3) | ATP + Deamino-NAD+ + Ammonium -> AMP + H+ + NAD+ + Diphosphate | cytosol | 6.3.1.5, 6.3.5.1 | 1221245.3.3567.peg | -
NAD Synthase (Glutamine-Hydrolysing) | ATP + Deamino-NAD+ + L-glutamine + H2O -> AMP + L-glutamate + H+ + NAD+ + Diphosphate | cytosol | 6.3.5.1 | B741_RS0118825 | -
Nicotinate-nucleotide dimethylbenzimidazole phosphoribosyltransferase | 5,6-Dimethylbenzimidazole + Nicotinate D-ribonucleotide -> N1-(5-Phospho-alpha-D-ribosyl)-5,6-dimethylbenzimidazole + H+ + Nicotinate | cytosol | 2.4.2.21 | B741_RS0101755 | -
NAPRTase | H+ + Nicotinate + 5-Phospho-alpha-D-ribose 1-diphosphate -> Nicotinate D-ribonucleotide + Diphosphate | cytosol | 2.4.2.11 | B741_RS0115140 | -
Nicotinate D-Ribonucleotide Phosphohydrolase | H2O + Nicotinate D-ribonucleotide -> Nicotinate D-ribonucleoside + phosphate | cytosol | 3.1.3.-, 3.1.3.5 | B741_RS0114690 | -
nucleotide phosphatase | H+ + Nicotinate + alpha-D-Ribose 1-phosphate <-> Nicotinate D-ribonucleoside + phosphate | cytosol | 2.4.2.1 | B741_RS0112025 | -
L-aspartate oxidase | L-aspartate + O2 -> Hydrogen peroxide + H+ + Iminoaspartate | cytosol | 1.4.3.16 | 1221245.3.477.peg | -
NAD Kinase | ATP + NAD+ -> ADP + H+ + NADP+ | cytosol | 2.7.1.23 | B741_RS0111325 | -
NAD kinase (dTTP) | dTTP + NAD+ -> dTDP + H+ + NADP+ | cytosol | 2.7.1.23 | B741_RS0111325 | -
Purine-Nucleoside Phosphorylase | phosphate + N-Ribosylnicotinamide <-> H+ + Nicotinamide + alpha-D-Ribose 1-phosphate | cytosol | 2.4.2.-, 2.4.2.1 | B741_RS0112025 | -
Nicotinamide Ribotide (NMN) Synthetase | H+ + Nicotinamide + 5-Phospho-alpha-D-ribose 1-diphosphate -> NMN + Diphosphate | cytosol | 2.4.2.12 | B741_RS0103180 | -
nicotinamide-nucleotide adenylyltransferase | ATP + H+ + NMN -> NAD+ + Diphosphate | cytosol | 2.7.7.1, 2.7.7.18 | B741_RS0102665 | -
nicotinamidase | H2O + Nicotinamide -> Nicotinate + Ammonium | cytosol | 3.5.1.19 | B741_RS0112040 | -
NAD(P) transhydrogenase (B-specific) | NAD+ + NADPH <-> NADH + NADP+ | cytosol | 1.6.1.1 | B741_RS0106620 or (B741_RS0107940 or B741_RS0107945) or B741_RS0107935 | -